Sulfur relay system - Wolbachia endosymbiont strain TRS of Brugia malayi
KEGG pathway wbm04122
Organism: Wolbachia endosymbiont strain TRS of Brugia malayi (Prokaryotes > Bacteria > Alphaproteobacteria > Wolbachia)
Genes are placed on KEGG's reference pathway by orthology. The organism may not use every step.
Class: Genetic Information Processing > Folding, sorting and degradation

[Genes]
  Wbm0021: Cysteine sulfinate desulfinase/cysteine desulfurase [K04487; EC 2.8.1.7]
  Wbm0028: Cysteine sulfinate desulfinase/cysteine desulfurase [K04487; EC 2.8.1.7]
  Wbm0155: Predicted tRNA(5-methylaminomethyl-2-thiouridylate) methyltransferase, contain the PP-loop ATPase domain [K00566; EC 2.8.1.13]
